# Cardiolipin Biosynthesis CL(22:5(7Z,10Z,13Z,16Z,19Z)/14:0/22:6(4Z,7Z,10Z,13Z,16Z,19Z)/18:2(9Z,12Z)) (SMP0229928)

Organism: Homo sapiens
Category: Metabolite Pathway / Metabolic

## Reactions among these elements
1. Dihydroxyacetone phosphate + NADH => Glycerol 3-phosphate + NAD; enzyme: Glycerol-3-phosphate dehydrogenase [NAD(+)], cytoplasmic (GPD1)
2. Clupanodonoyl-CoA + Glycerol 3-phosphate => Coenzyme A + LysoPA(22:5(7Z,10Z,13Z,16Z,19Z)/0:0); enzyme: Glycerol-3-phosphate acyltransferase (GPAM)

## Proteins
Glycerol-3-phosphate dehydrogenase [NAD(+)], cytoplasmic (GPD1, P21695); 1-Acyl-sn-glycerol-3-phosphate acyltransferase epsilon (AGPAT5, Q9NUQ2); Phosphatidate cytidylyltransferase 2 (CDS2, O95674); CDP-diacylglycerol--glycerol-3-phosphate 3-phosphatidyltransferase, mitochondrial (PGS1, Q32NB8); Phosphatidylglycerophosphatase and protein-tyrosine phosphatase 1 (PTPMT1, Q8WUK0); Cardiolipin synthase (CRLS1, Q9UJA2); Glycerol-3-phosphate acyltransferase

## Genes in the diagram
GPAM

## Metabolites
CDP-DG(22:6(4Z,7Z,10Z,13Z,16Z,19Z)/18:2(9Z,12Z)); Clupanodonoyl-CoA; Coenzyme A; Cytidine monophosphate; Cytidine triphosphate; Dihydroxyacetone phosphate; Glycerol 3-phosphate; Hydrogen Ion; LysoPA(22:5(7Z,10Z,13Z,16Z,19Z)/0:0); NAD; NADH; PA(22:5(7Z,10Z,13Z,16Z,19Z)/14:0); PG(16:0/16:0); Phosphate; Pyrophosphate; Tetradecanoyl-CoA ; Water

## Description
Cardiolipin (CL) is an important component of the inner mitochondrial membrane where it constitutes about 20% of the total lipid composition. It is essential for the optimal function of numerous enzymes that are involved in mitochondrial energy metabolism (Wikipedia). Cardiolipin biosynthesis occurs mainly in the mitochondria, but there also exists an alternative synthesis route for CDP-diacylglycerol that takes place in the endoplasmic reticulum. This second route may supplement this pathway. All membrane-localized enzymes are coloured dark green in the image. First, dihydroxyacetone phosphate (or glycerone phosphate) from glycolysis is used by the cytosolic enzyme glycerol-3-phosphate dehydrogenase [NAD(+)] to synthesize sn-glycerol 3-phosphate. Second, the mitochondrial outer membrane enzyme glycerol-3-phosphate acyltransferase esterifies an acyl-group to the sn-1 position of sn-glycerol 3-phosphate to form 1-acyl-sn-glycerol 3-phosphate (lysophosphatidic acid or LPA). Third, the enzyme 1-acyl-sn-glycerol-3-phosphate acyltransferase converts LPA into phosphatidic acid (PA or 1,2-diacyl-sn-glycerol 3-phosphate) by esterifying an acyl-group to the sn-2 position of the glycerol backbone. PA is then transferred to the inner mitochondrial membrane to continue cardiolipin synthesis. Fourth, magnesium-dependent phosphatidate cytidylyltransferase catalyzes the conversion of PA into CDP-diacylglycerol. Fifth, CDP-diacylglycerol--glycerol-3-phosphate 3-phosphatidyltransferase synthesizes phosphatidylglycerophosphate (PGP). Sixth, phosphatidylglycerophosphatase and protein-tyrosine phosphatase dephosphorylates PGP to form phosphatidylglycerol (PG). Last, cardiolipin synthase catalyzes the synthesis of cardiolipin by transferring a phosphatidyl group from a second CDP-diacylglycerol to PG. It requires a divalent metal cation cofactor.

## References
PMID 16678169, PMID 21173190, PMID 22409430, PMID 16460752, PMID 24549054, PMID 7772607, PMID 14702039, PMID 17974005